recon3d_qflux (kemplab/FBA-pipeline): Glutathione metabolism
Organism: Homo sapiens
16 reactions and 22 genes.

reaction | equation | compartment | EC | gene rule | PMID
GTHPe: Glutathione Peroxidase, Extracellular | 2 Reduced Glutathione + Hydrogen Peroxide => 2 H2O + Glutathione Disulfide (Oxidized Glutathione) | extracellular space | 1.11.1.9 | (GPX6) or (GPX1) or (GPX2) or (GPX3) or (GPX7) | -
r0130: Gamma-Glutamyltranspeptidase | H2O + Reduced Glutathione <=> L-Cysteinylglycine + L-Glutamate | extracellular space | 3.4.11.4 | (LOC102724197) or (GGT6) or (GGT1) or (GGT7) or (GGT5) or (GGT2P) or (GGTLC1) or (GGTLC2) and ((LOC102724197) or (GGT6) or (GGT1) or (GGT7) or (GGT5) or (GGT2P) or (GGTLC1)) | -
AMPTASECGe: Alanyl Aminopeptidase (Cys-Gly) (E) | H2O + L-Cysteinylglycine => L-Cysteine + Glycine | extracellular space | 3.4.11.2 | ANPEP | -
GGLUCT: Gamma-Glutamylcyclotransferase | 5-L-Glutamyl-L-Alanine [extracellular space] => L-Alanine [cytosol] + 5-Oxoprolinate [cytosol] | several | 2.3.2.4 | GGCT | -
OPAHir: 5-Oxoproline Amidohydrolase (ATP-Hydrolysing) (Ir) | 2 H2O + ATP + 5-Oxoprolinate => H+ + ADP + Orthophosphate + L-Glutamate | cytosol | 3.5.2.9 | OPLAH | -
GLUCYS: Gamma-Glutamylcysteine Synthetase | ATP + L-Glutamate + L-Cysteine => H+ + ADP + Orthophosphate + Gamma-L-Glutamyl-L-Cysteine | cytosol | 6.3.2.2 | (GCLC) and (GCLM) | -
GTHS: Glutathione Synthetase | ATP + Glycine + Gamma-L-Glutamyl-L-Cysteine => H+ + ADP + Orthophosphate + Reduced Glutathione | cytosol | 6.3.2.3 | GSS | -
GTHP: Glutathione Peroxidase | Hydrogen Peroxide + 2 Reduced Glutathione => 2 H2O + Glutathione Disulfide (Oxidized Glutathione) | cytosol | 1.11.1.9 | (GPX1) or (GPX2) or (GPX4) | -
r0021: Glutathione:NAD+ Oxidoreductase | NAD+ + 2 Reduced Glutathione <=> H+ + NADH + Glutathione Disulfide (Oxidized Glutathione) | cytosol | 1.8.1.7 | GSR | -
GTHRDt: Glutathione Transport into Mitochondria | H2O [cytosol] + ATP [cytosol] + Reduced Glutathione [cytosol] => H+ [cytosol] + ADP [cytosol] + Orthophosphate [cytosol] + Reduced Glutathione [mitochondrion] | several | - | - | -
GTHPm: Glutathione Peroxidase, Mitochondria | Hydrogen Peroxide + 2 Reduced Glutathione => 2 H2O + Glutathione Disulfide (Oxidized Glutathione) | mitochondrion | 1.11.1.9 | (GPX1) or (GPX4) | -
r0022: Glutathione:NAD+ Oxidoreductase | NAD+ + 2 Reduced Glutathione <=> H+ + NADH + Glutathione Disulfide (Oxidized Glutathione) | mitochondrion | 1.8.1.7 | GSR | -
GTMLTe: G-Glutamyltransferase, Extracellular | L-Alanine [cytosol] + Reduced Glutathione [cytosol] => L-Cysteinylglycine [extracellular space] + 5-L-Glutamyl-L-Alanine [extracellular space] | several | 2.3.2.2 | (GGT1) or (GGT3P) | 15469854
r0129: Gamma-Glutamyltranspeptidase | H2O + Reduced Glutathione <=> L-Glutamate + L-Cysteinylglycine | cytosol | 3.4.11.4 | (LOC102724197) or (GGT6) or (GGT1) or (GGT7) or (GGT5) or (GGT2P) or (GGTLC1) or (GGTLC2) and ((LOC102724197) or (GGT6) or (GGT1) or (GGT7) or (GGT5) or (GGT2P) or (GGTLC1)) | -
AMPTASECG: Alanyl Aminopeptidase (Cys-Gly) | H2O + L-Cysteinylglycine => L-Cysteine + Glycine | cytosol | 3.4.11.1 | ANPEP | -
r0568: (5-L-Glutamyl)-L-Amino-Acid 5-Glutamyltransferase (Cyclizing) | Gamma-L-Glutamyl-L-Cysteine => L-Cysteine + 5-Oxoprolinate | cytosol | 2.3.2.4 | GGCT | -